One carbon pool by folate in an organism or community that the file does not name
Subsystem of iRhto1108C (ranaabarghout/kinGEMs), a genome-scale metabolic model of an organism or community that the file does not name. It holds 4 reactions and 1 gene.
The model file names no subsystems; reactions are grouped by the subsystem or pathway that their identifiers have in BiGG, VMH, KEGG or MetaCyc, so a group may be only a fragment of its pathway.

1. Folate reductase (FOLR_c), EC 1.5.1.3
   folate + H+ + NADPH -> dihydrofolic acid + NADP(+)  (cytoplasm)
   Genes: DFR1 [rt3791]

2. dihydrofolate reductase (DHFRi_c), EC 1.5.1.3
   dihydrofolic acid + H+ + NADPH -> NADP(+) + THF  (cytoplasm)
   Genes: DFR1 [rt3791]

3. Folate reductase (FOLR_m), EC 1.5.1.3
   folate + H+ + NADPH -> dihydrofolic acid + NADP(+)  (mitochondrion)
   Genes: DFR1 [rt3791]

4. dihydrofolate reductase (DHFRi_m), EC 1.5.1.3
   dihydrofolic acid + H+ + NADPH -> NADP(+) + THF  (mitochondrion)
   Genes: DFR1 [rt3791]